bc1008 (lanl/metconsin): Transport, Inner Membrane
Organism: an organism or community that the file does not name
21 reactions and 21 genes.
The model file names no subsystems; reactions are grouped by the subsystem or pathway that their identifiers have in BiGG, VMH, KEGG or MetaCyc, so a group may be only a fragment of its pathway.

1. ADNt2r
   H+ [extracellular space] + Adenosine [extracellular space] ⇌ H+ [cytosol] + Adenosine [cytosol]
   Genes: IKICCEKL_00325 and IKICCEKL_02613 and IKICCEKL_03404

2. Na+/glutamate symport
   L-Glutamate [extracellular space] + Na+ [extracellular space] ⇌ L-Glutamate [cytosol] + Na+ [cytosol]
   Genes: IKICCEKL_03568 and IKICCEKL_05129 and IKICCEKL_00743 and IKICCEKL_00177 and IKICCEKL_05733

3. Transport of thymidine, extracellular
   H+ [extracellular space] + Thymidine [extracellular space] ⇌ H+ [cytosol] + Thymidine [cytosol]
   Genes: IKICCEKL_00325 and IKICCEKL_02613 and IKICCEKL_03404

4. L-arabinose transport via proton symport
   H+ [extracellular space] + L-Arabinose [extracellular space] ⇌ H+ [cytosol] + L-Arabinose [cytosol]
   Genes: IKICCEKL_00947

5. Uridine permease
   H+ [extracellular space] + Uridine [extracellular space] ⇌ H+ [cytosol] + Uridine [cytosol]
   Genes: IKICCEKL_00325 and IKICCEKL_02613 and IKICCEKL_03404

6. D-serine transport via proton symport, EC 2.A.3.1.-
   H+ [extracellular space] + D-Serine [extracellular space] ⇌ H+ [cytosol] + D-Serine [cytosol]
   Genes: IKICCEKL_05796

7. SERt2, EC 2.A.42.-.-
   L-Serine [extracellular space] + H+ [extracellular space] ⇌ L-Serine [cytosol] + H+ [cytosol]
   Genes: IKICCEKL_05796

8. deoxyguanosine transport in via proton symport (periplasm)
   H+ [extracellular space] + Deoxyguanosine [extracellular space] ⇌ H+ [cytosol] + Deoxyguanosine [cytosol]
   Genes: IKICCEKL_00325 and IKICCEKL_02613 and IKICCEKL_03404

9. D-glucuronate transport via proton symport, reversible, EC 2.A.1.14.-
   H+ [extracellular space] + Glucuronate [extracellular space] ⇌ H+ [cytosol] + Glucuronate [cytosol]
   Genes: IKICCEKL_00766

10. D-galacturonate transport via proton symport, reversible, EC 2.A.1.14.-
   H+ [extracellular space] + D-Galacturonate [extracellular space] ⇌ H+ [cytosol] + D-Galacturonate [cytosol]
   Genes: IKICCEKL_00766

11. D-alanine transport via proton symport, EC 2.A.3.1.-
   H+ [extracellular space] + D-Alanine [extracellular space] ⇌ H+ [cytosol] + D-Alanine [cytosol]
   Genes: IKICCEKL_05796 or IKICCEKL_05796

12. Glycine betaine transport via proton symport, reversible, EC 2.A.1.6.-
   H+ [extracellular space] + BET [extracellular space] ⇌ H+ [cytosol] + BET [cytosol]
   Genes: IKICCEKL_04848 and IKICCEKL_04847

13. Transport of a-ketoglutarate, extracellular, EC 2.A.1.6.-
   2-Oxoglutarate [extracellular space] + H+ [extracellular space] ⇌ 2-Oxoglutarate [cytosol] + H+ [cytosol]
   Genes: IKICCEKL_05697 and IKICCEKL_04339 and IKICCEKL_04401

14. Uracil permease, EC 2.A.40.-.-
   H+ [extracellular space] + Uracil [extracellular space] ⇌ H+ [cytosol] + Uracil [cytosol]
   Genes: IKICCEKL_01928

15. PHEt6, EC 2.A.3.1.-
   L-Phenylalanine [extracellular space] + H+ [extracellular space] ⇌ L-Phenylalanine [cytosol] + H+ [cytosol]
   Genes: IKICCEKL_04632

16. adenine transport in via proton symport
   H+ [extracellular space] + Adenine [extracellular space] ⇌ H+ [cytosol] + Adenine [cytosol]
   Genes: IKICCEKL_04310

17. enterochelin transport (secretion)
   H+ [extracellular space] + Enterobactin [cytosol] ⇌ H+ [cytosol] + Enterobactin [extracellular space]
   Genes: IKICCEKL_03406 and IKICCEKL_03697

18. L-asparagine transport in via proton symport
   H+ [extracellular space] + L-Asparagine [extracellular space] ⇌ L-Asparagine [cytosol] + H+ [cytosol]

19. Cob(1)alamin transport via ABC system (periplasm), EC 3.6.3.33
   Cbl [extracellular space] + H2O [cytosol] + ATP [cytosol] ⇌ H+ [cytosol] + Phosphate [cytosol] + ADP [cytosol] + Cbl [cytosol]

20. L-alanine transport in via proton symport
   H+ [extracellular space] + L-Alanine [extracellular space] ⇌ L-Alanine [cytosol] + H+ [cytosol]

21. 1,2 diacylglycerol transport via flipping (periplasm to cytoplasm, n-C18:0)
   1,2-Diacyl-sn-glycerol dioctadecanoyl [extracellular space] → 1,2-Diacyl-sn-glycerol dioctadecanoyl [cytosol]